OptFlux repository model iND750: Methane Metabolism
Organism: Saccharomyces cerevisiae S288C
2 reactions and 4 genes.

1. S-Formylglutathione hydralase, EC 3.1.2.12
   S-Formylglutathione + H2O <=> Formate + Reduced glutathione + H+  (cytosol)
   Genes: YJL068C

2. formate dehydrogenase, EC 1.2.1.2
   Formate + Nicotinamide adenine dinucleotide => CO2 + Nicotinamide adenine dinucleotide - reduced  (cytosol)
   Genes: (FDH2) or (YPL276W) or (FDH1)

Genes: FDH2, YPL276W, FDH1, YJL068C